AGORA2 Serratia marcescens LCT SM213: Methionine and cysteine metabolism
Organism: Serratia marcescens LCT SM213
27 reactions and 24 genes.

1. 2-Hydroxy-3-keto-5-methylthiopentenyl-1-phosphate isomerase (HKMPPI), EC 5.3.2.5
   2-Hydroxy-3-keto-5-methylthiopentenyl-1-phosphate => 2,3-diketo-5-methylthio-1-phosphopentane  (cytosol)
   Genes: UUS_RS0113995

2. Acireductone Synthase (Homo Sapiens) (DKMPPD3)
   2,3-diketo-5-methylthio-1-phosphopentane + Water => 1,2-Dihydroxy-5-(Methylthio)Pent-1-En-3-One + proton + hydrogenphosphate  (cytosol)
   Genes: UUS_RS0113995

3. Acireductone Dixoygenase 1 (Homo Sapiens) (DKMPPD2)
   1,2-Dihydroxy-5-(Methylthio)Pent-1-En-3-One + O2 => 2-keto-4-methylthiobutyrate + Formate + proton  (cytosol)
   Genes: UUS_RS0113990

4. 2-keto-4-methylthiobutyrate transamination (UNK3), EC 2.6.1.5, 2.6.1.57
   2-keto-4-methylthiobutyrate + L-glutamate => 2-Oxoglutarate + L-methionine  (cytosol)
   Genes: UUS_RS0114005

5. Methionine Adenosyltransferase (METAT), EC 2.5.1.6
   ATP + Water + L-methionine => S-Adenosyl-L-methionine + hydrogenphosphate + Diphosphate  (cytosol)
   Genes: UUS_RS0100005

6. Methyltransferase (5MTHCYST), EC 2.1.1.-
   5 Methyltetrahydropteroyltri L glutamate + S-Adenosyl-L-homocysteine + proton <=> S-Adenosyl-L-methionine + Tetrahydropteroyltri L glutamate  (cytosol)
   Genes: UUS_RS0117010 or UUS_RS0120700

7. homocysteine S-methyltransferase (HCYSMT), EC 2.1.1.10
   S-Adenosyl-L-methionine + L-homocysteine => S-Adenosyl-L-homocysteine + proton + L-methionine  (cytosol)
   Genes: UUS_RS0100605

8. Adenosylhomocysteinase (AHC), EC 3.3.1.1
   S-Adenosyl-L-homocysteine + Water <=> Adenosine + L-homocysteine  (cytosol)
   Genes: UUS_RS0111745

9. Cystathionine Beta-Synthase (CYSTS), EC 4.2.1.22
   L-homocysteine + L-serine => L-cystathionine + Water  (cytosol)
   Genes: UUS_RS0110275

10. Cystathionine G-Lyase (CYSTGL), EC 4.4.1.1
   L-cystathionine + Water => 2-Oxobutanoate + L-cysteine + Ammonium  (cytosol)
   Genes: UUS_RS0110280

11. O-succinylhomoserine lyase (elimination), reversible (SHSL4r), EC 4.2.99.9
   Water + O-Succinyl-L-homoserine <=> 2-Oxobutanoate + proton + Ammonium + Succinate  (cytosol)
   Genes: UUS_RS0118750

12. O-succinylhomoserine lyase reversible (SHSL1r), EC 4.2.99.9
   L-cysteine + O-Succinyl-L-homoserine <=> L-cystathionine + proton + Succinate  (cytosol)
   Genes: UUS_RS0118750

13. cystathionine b-lyase (CYSTL), EC 4.4.1.8
   L-cystathionine + Water => L-homocysteine + Ammonium + Pyruvate  (cytosol)
   Genes: UUS_RS0121315 or UUS_RS0104510

14. Homocysteine Methyltransferase (HCYSMT2), EC 2.1.1.10
   L-homocysteine + S-Methyl-L-methionine => proton + 2 L-methionine  (cytosol)
   Genes: UUS_RS0100605

15. L-methionine-S-oxide reductase, reversible (METSOXR1r), EC 1.8.4.13, 1.8.4.14
   L-Methionine Sulfoxide + Reduced thioredoxin <=> Water + L-methionine + Oxidized thioredoxin  (cytosol)
   Genes: UUS_RS0116225

16. 5-MethyltetrahydrofolateL-homocysteine S-methyltransferase (METSr), EC 2.1.1.13
   5-Methyltetrahydrofolate + L-homocysteine <=> proton + L-methionine + 5,6,7,8-Tetrahydrofolate  (cytosol)
   Genes: UUS_RS0122560

17. cysteine synthase (Thiosulfate) (CYSS3r), EC 2.5.1.47
   O-Acetyl-L-serine + Reduced thioredoxin + thiosulfate(2-) <=> Acetate + L-cysteine + proton + Sulfite + Oxidized thioredoxin  (cytosol)
   Genes: UUS_RS0100695 or UUS_RS0100725

18. Cysteine Desulfhydrase (CYSDS), EC 4.4.1.1
   L-cysteine + Water => Hydrogen sulfide + Ammonium + Pyruvate  (cytosol)
   Genes: UUS_RS0110280 or UUS_RS0121315

19. cysteine synthase (CYSS), EC 2.5.1.47
   O-Acetyl-L-serine + Hydrogen sulfide => Acetate + L-cysteine + proton  (cytosol)
   Genes: UUS_RS0100725 or UUS_RS0100695

20. O-Acetyl-L-homoserine succinate-lyase (adding cysteine) (METB1), EC 2.5.1.48
   O-Acetyl-L-homoserine + L-cysteine => Acetate + L-cystathionine + proton  (cytosol)
   Genes: UUS_RS0118750

21. 5 methyltetrahydropteroyltriglutamate homocysteine S methyltransferase (MTHPTGHM), EC 2.1.1.14
   5 Methyltetrahydropteroyltri L glutamate + L-homocysteine => L-methionine + Tetrahydropteroyltri L glutamate  (cytosol)
   Genes: UUS_RS0117010 or UUS_RS0120700

22. S-adenosylhomocysteine nucleosidase reversible (AHCYSNS_r), EC 3.2.2.9
   S-Adenosyl-L-homocysteine + Water <=> Adenine + S-Ribosyl-L-homocysteine  (cytosol)
   Genes: UUS_RS0114490 and UUS_RS0114490

23. S-ribosylhomocysteine cleavage enzyme (RHCCE), EC 4.4.1.21
   S-Ribosyl-L-homocysteine => 4,5-dihydroxy-2,3-pentanedione + L-homocysteine  (cytosol)
   Genes: UUS_RS0114180

24. homoserine O-succinyltransferase (HSST), EC 2.3.1.46
   L-homoserine + Succinyl-CoA => Coenzyme A + O-Succinyl-L-homoserine  (cytosol)
   Genes: UUS_RS0122605

25. RE3009C
   Phosphoadenosine phosphosulfate + Reduced thioredoxin => 2 proton + adenosine 3,5-bismonophosphate(4-) + Sulfite + Oxidized thioredoxin  (cytosol)
   Genes: unknown gene and UUS_RS0114390

26. Serine acetyltransferase (EC 2.3.1.30) (SERATi)
   Acetyl-CoA + L-serine => O-Acetyl-L-serine + Coenzyme A  (cytosol)
   Genes: UUS_RS0118610

27. L-Serine Ammonia-Lyase Ec:4.3.1.17 (r0060)
   L-serine => Ammonium + Pyruvate  (cytosol)
   Genes: (UUS_RS0110205 or UUS_RS0104395) and (UUS_RS0110205 or UUS_RS0104395)